One subsystem of NT5048 (franciscozorrilla/melanie_screen_GEMs), a genome-scale metabolic model of an organism or community that the file does not name: 3 reactions and 2 genes.
The model file names no subsystems; reactions are grouped by the subsystem or pathway that their identifiers have in BiGG, VMH, KEGG or MetaCyc, so a group may be only a fragment of its pathway.

- 2 Undecaprenyl-diphospho-N-acetylmuramoyl-(N-acetylglucosamine)-L-ala-D-glu-meso-2,6-diaminopimeloyl-D-ala-D-ala [cytosol] -> 2 H+ [cytosol] + 2 Undecaprenyl diphosphate [cytosol] + Two linked disacharide pentapeptide murein units (uncrosslinked, middle of chain) [periplasm]. Murein polymerizing transglycosylase, encoded by NZ_CP070062_1_2823.
- Two linked disacharide pentapeptide murein units (uncrosslinked, middle of chain) -> D-Alanyl-D-alanine + Two disacharide linked murein units, pentapeptide corsslinked tripeptide (A2pm->A2pm) (middle of chain) in the periplasm. Murein crosslinking transpeptidase 1B:(A2pm->A2pm) (periplasm), encoded by NZ_CP070062_1_417.
- H2O + Two disacharide linked murein units, pentapeptide corsslinked tripeptide (A2pm->A2pm) (middle of chain) -> D-Alanyl-D-alanine + Two disacharide linked murein units, tripeptide crosslinked tripeptide (A2pm->A2pm) (middle of chain) in the periplasm. Murein L,D-carboxypeptidase (murein5px3p) (periplasm) (EC 3.4.17.13), no gene assigned.

Genes: NZ_CP070062_1_417, NZ_CP070062_1_2823

Subsystem: Murein Biosynthesis